Flavonoid, isoflavonoid, and polyphenol metabolism in Enterococcus casseliflavus EC10
Subsystem of AGORA2 Enterococcus casseliflavus EC10, a genome-scale metabolic model of Enterococcus casseliflavus EC10, version 2.01. It holds 17 reactions and 18 genes.

1. S-Adenosyl-L-methionine:zymosterol C-methyltransferase
   S-Adenosyl-L-methionine + zymosterol <=> S-Adenosyl-L-homocysteine + Fecosterol + H+  (cytosol)
   Genes: WP_005229588.1 or ECAG_RS13220

2. S-Adenosyl-L-methionine: Cycloartenol Methyltransferase
   S-Adenosyl-L-methionine + Cycloartenol <=> 24-Methylenecycloartanol + S-Adenosyl-L-homocysteine + H+  (cytosol)
   Genes: ECAG_RS13220 or WP_005229588.1

3. Deoxylimonate A-ring-lactonohydrolase
   Deoxylimonate + H2O <=> Deoxylimononic acid D-ring-lactone + H+  (cytosol)
   Genes: ECAG_RS10170 or WP_015510334.1

4. hydroxycinnamoyl-CoA:anthocyanidin 3,5-diglucoside 5-O-glucoside-6-O-hydroxycinnamoyltransferase
   Caffeoyl-CoA + Pelargonidin 3,5-di-beta-D-glucoside <=> CoA + H+ + Pelargonidin 3-glucoside 5-caffeoylglucoside  (cytosol)
   Genes: ECAG_RS15635

5. hydroxycinnamoyl-CoA:anthocyanidin 3,5-diglucoside 5-O-glucoside-6-O-hydroxycinnamoyltransferase
   Caffeoyl-CoA + Delphinidin 3,5-diglucoside <=> CoA + Delphinidin 3-glucoside 5-caffoyl-glucoside + H+  (cytosol)
   Genes: ECAG_RS15635

6. hydroxycinnamoyl-CoA:anthocyanidin 3,5-diglucoside 5-O-glucoside-6-O-hydroxycinnamoyltransferase
   4-coumaroyl-CoA(4-) + Pelargonidin 3,5-di-beta-D-glucoside <=> Pelargonidin 3-O-beta-D-glucoside 5-O-(6-coumaroyl-beta-D-glucoside) + CoA  (cytosol)
   Genes: ECAG_RS15635

7. hydroxycinnamoyl-CoA:anthocyanidin 3,5-diglucoside 5-O-glucoside-6-O-hydroxycinnamoyltransferase
   4-coumaroyl-CoA(4-) + Delphinidin 3,5-diglucoside <=> Delphinidin 3-O-beta-D-glucoside 5-O-(6-coumaroyl-beta-D-glucoside) + CoA  (cytosol)
   Genes: ECAG_RS15635

8. hydroxycinnamoyl-CoA:anthocyanidin 3,5-diglucoside 5-O-glucoside-6-O-hydroxycinnamoyltransferase
   Caffeoyl-CoA + Cyanin <=> Cyanidin 3-glucoside 5-caffeoylglucoside + CoA + H+  (cytosol)
   Genes: ECAG_RS15635

9. hydroxycinnamoyl-CoA:anthocyanidin 3,5-diglucoside 5-O-glucoside-6-O-hydroxycinnamoyltransferase
   4-coumaroyl-CoA(4-) + Cyanin <=> Cyanidin 3-O-beta-D-glucoside 5-O-(6-coumaroyl-beta-D-glucoside) + CoA  (cytosol)
   Genes: ECAG_RS15635

10. 4-Methylumbelliferyl-acetate acylhydrolase
   4-Methylumbelliferyl acetate + H2O <=> Acetate + H+ + Hymecromone  (cytosol)
   Genes: WP_005227436.1 or WP_005228464.1

11. (R)-mandelate:NAD+ 2-oxidoreductase
   NAD+ + (R)-Mandelate <=> Benzoylformate + H+ + NADH  (cytosol)
   Genes: ECAG_RS10210 or WP_034869085.1

12. (R)-(+)-Citronellal:NAD+ Oxidoreductase
   H2O + NAD+ + (R)-(+)-Citronellal <=> Citronellate + 2 H+ + NADH  (cytosol)
   Genes: WP_034869085.1 or ECAG_RS10210

13. (S)-(-)-Citronellal:NAD+ Oxidoreductase
   H2O + NAD+ + (S)-3,7-Dimethyloct-6-enal <=> Citronellate + 2 H+ + NADH  (cytosol)
   Genes: WP_034869085.1 or ECAG_RS10210

14. thiomorpholine-3-carboxylate:NADP+ 5,6-oxidoreductase
   NADP+ + Thiomorpholine 3-carboxylate <=> 3,4-Dehydrothiomorpholine-3-carboxylate + H+ + NADPH  (cytosol)
   Genes: WP_034868375.1 or WP_005225450.1 or P0G38_RS16800 [WP_005226550.1] or WP_005228916.1

15. thiomorpholine-3-carboxylate:NAD+ 5,6-oxidoreductase
   NAD+ + Thiomorpholine 3-carboxylate <=> 3,4-Dehydrothiomorpholine-3-carboxylate + H+ + NADH  (cytosol)
   Genes: WP_005225450.1 or WP_005228916.1 or P0G38_RS16800 [WP_005226550.1] or WP_034868375.1

16. violaxanthin-neoxanthin isomerase (epoxide-opening)
   Violaxanthin <=> Neoxanthin  (cytosol)
   Genes: WP_005230139.1 or ECAG_RS14520 or ECAG_RS07430 or WP_005229730.1 or WP_005230175.1

17. violaxanthin-neoxanthin isomerase (epoxide-opening)
   9-cis-Neoxanthin <=> 9-cis-Violaxanthin  (cytosol)
   Genes: ECAG_RS07430 or WP_005229730.1 or WP_005230175.1 or WP_005230139.1 or ECAG_RS14520